Sulfur metabolism in Saccharomyces cerevisiae S288C
Subsystem of The Consensus Genome-Scale Metabolic Model of Yeast (hongzhonglu/digital_cell_course), a genome-scale metabolic model of Saccharomyces cerevisiae S288C. It holds 11 reactions and 9 genes.

reaction | equation | compartment | EC | gene rule | PMID
r_4354: hypotaurine:NAD+ oxidoreductase | H2O + NAD + hypotaurine => H+ + NADH + taurine | cytoplasm | 1.8.1.3 | - | -
r_4432: FMNH2-dependent alkanesulfonate monooxygenase | FMNH2 + oxygen + 2-hydroxyethane-1-sulfonate => FMN + glycolaldehyde + 2 H+ + H2O + sulphite | cytoplasm | 1.14.14.5 | - | -
r_1027: sulfite reductase (NADPH2) | 4 H+ + 3 NADPH + sulphite => 3 H2O + hydrogen sulfide + 3 NADP(+) | cytoplasm | 1.8.1.2 | MET10 and MET5 | -
r_4481: Hydrogen sulfide oxidation | hydrogen sulfide + 2 oxygen => H+ + sulphate | cytoplasm | - | - | -
r_1026: sulfate adenylyltransferase (ADP) | ADP + H+ + sulphate => 5'-adenylyl sulfate + phosphate | cytoplasm | 2.7.7.5, 2.7.7.53 | APA1 | 2556364
r_0154: adenylyl-sulfate kinase | 5'-adenylyl sulfate + ATP => 3'-phospho-5'-adenylyl sulfate + ADP + H+ | cytoplasm | 2.7.1.25 | MET14 | 1654509
r_0883: phosphoadenylyl-sulfate reductase (thioredoxin) | 3'-phospho-5'-adenylyl sulfate + TRX1 => adenosine 3',5'-bismonophosphate + H+ + sulphite + TRX1 disulphide | cytoplasm | 1.8.4.8 | (TRX2 and MET16) or (TRX1 and MET16) | 2203779
r_0032: 3',5'-bisphosphate nucleotidase | adenosine 3',5'-bismonophosphate + H2O => AMP + phosphate | cytoplasm | 3.1.3.7 | MET22 | 7809627
r_4703: 3-mercaptopyruvate sulfurtransferase | TRX1 + 3-mercaptopyruvate <=> hydrogen sulfide + pyruvate + TRX1 disulphide | cytoplasm | 2.8.1.2 | TUM1 | -
r_4707: trithionate thiosulfohydrolase | H2O + trithionate <=> sulphate + thiosulfate | cytoplasm | 3.12.1.1 | - | -
r_4702: L-cysteine:2-oxoglutarate aminotransferase | 2-oxoglutarate + L-cysteine <=> L-glutamate + 3-mercaptopyruvate | cytoplasm | 2.6.1.1 | - | -

Genes: MET22, MET14, TRX2, MET16, TRX1, APA1, MET10, MET5, TUM1